Biosynthesis of vancomycin group antibiotics in Rhodobacter sphaeroides (strain ATCC 17025 / ATH 2.4.3)
Subsystem of Path2Models BMID000000142032, a genome-scale metabolic model of Rhodobacter sphaeroides (strain ATCC 17025 / ATH 2.4.3). It holds 1 reaction and 3 genes.
The model assigns no subsystems; reactions are grouped by the KEGG pathway of their KEGG reaction, so a group may be only a fragment of its pathway. Arrows are two-way because the pipeline did not curate directions.

- H2O + dTDP-4-dehydro-6-deoxy-alpha-D-glucose <=> dTDP-alpha-D-glucose in the intracellular. dTDPglucose 4,6-hydro-lyase (EC 4.2.1.46), encoded by Rsph17025_1331 or Rsph17025_2425 or MetaCyc_GHE1_292_MONOMER.

Genes: Rsph17025_1331, Rsph17025_2425, MetaCyc_GHE1_292_MONOMER